Tyrosine metabolism in Citrobacter nov ERR2221352
Subsystem of AGORA2 Citrobacter nov ERR2221352, a genome-scale metabolic model of Citrobacter nov ERR2221352, version 2.01. It holds 3 reactions and 6 genes.

1. prephenate dehydrogenase, EC 1.3.1.12
   NAD+ + Prephenate => 3-(4-hydroxyphenyl)pyruvate + CO2 + NADH  (cytosol)
   Genes: ERR2221352.contigs.RAST.CDS.356
   MetaNetX MNXR4402

2. Tyrosine Transaminase, EC 2.6.1.1, 2.6.1.5, 2.6.1.57, 2.6.1.9
   2-Oxoglutarate + L-tyrosine <=> 3-(4-hydroxyphenyl)pyruvate + L-glutamate  (cytosol)
   Genes: (ERR2221352.contigs.RAST.CDS.2310 or ERR2221352.contigs.RAST.CDS.1667 or ERR2221352.contigs.RAST.CDS.2131) or ERR2221352.contigs.RAST.CDS.537 or (ERR2221352.contigs.RAST.CDS.4087 and unknown gene)
   KEGG R00734; MetaNetX MNXR105000

3. PrephenateNADP+ oxidoreductase(decarboxylating), EC 1.3.1.13
   NADP+ + Prephenate => 3-(4-hydroxyphenyl)pyruvate + CO2 + NADPH  (cytosol)
   Genes: ERR2221352.contigs.RAST.CDS.356
   MetaNetX MNXR4403